Oxidative phosphorylation in Bacillus cereus AH187 (F4810/72)
Subsystem of AGORA 1.03 Bacillus cereus AH187 (F4810/72), a genome-scale metabolic model of Bacillus cereus AH187 (F4810/72). It holds 6 reactions and 8 genes.

- 4 H+ [cytosol] + 0.5 O2 [cytosol] + Ubiquinol-8 [cytosol] -> H2O [cytosol] + 4 H+ [extracellular space] + Ubiquinone-8 [cytosol]. Cytochrome Cbb3 oxidase (Ubiquinol), no gene assigned.
- 4 H+ [cytosol] + Menaquinol 8 [cytosol] + 0.5 O2 [cytosol] -> H2O [cytosol] + 4 H+ [extracellular space] + Menaquinone 8 [cytosol]. Cytochrome oxidase, proton pump (Menaquinol), no gene assigned.
- H2O + Diphosphate -> H+ + 2 phosphate in the cytosol. Inorganic Diphosphatase (EC 3.6.1.1), encoded by 6666666.58844.peg.3055.
- 2 Ferrocytochrome C + 2 H+ + 0.5 O2 -> 2 Ferricytochrome c + H2O in the cytosol. cytochrome-c oxidase (2 protons), encoded by 6666666.58844.peg.4228 or 6666666.58844.peg.4227 or 6666666.58844.peg.4226 or 6666666.58844.peg.4225.
- 2 Ferricytochrome c [cytosol] + H+ [cytosol] + Menaquinol 7 [cytosol] <-> 2 Ferrocytochrome C [cytosol] + 3 H+ [extracellular space] + Menaquinone 7 [cytosol]. Cytochrome-c reductase (menaquinol 7: 3 protons), encoded by 6666666.58844.peg.1876 and 6666666.58844.peg.1877 and 6666666.58844.peg.1875.
- 2 Ferrocytochrome C [cytosol] + 6 H+ [cytosol] + 0.5 O2 [cytosol] -> 2 Ferricytochrome c [cytosol] + H2O [cytosol] + 4 H+ [extracellular space]. cytochrome-c oxidase (H+/e- = 2) (EC 1.9.3.1), encoded by 6666666.58844.peg.4226 and 6666666.58844.peg.4225 and 6666666.58844.peg.4227 and 6666666.58844.peg.4228.